Model Exported from COBRA Toolbox (FLAGlab/MetaPeNTACore): Exchange and demand reactions
Organism: an organism or community that the file does not name
63 reactions.

Boundary reactions, extracellular space, both ways: stearate; L-histidine; glycine; succinate; L-lysine; L-proline; L-ascorbate; hydrogencarbonate; citrate; L-isoleucine; beta-D-fructofuranose; L-phenylalanine; sulfate; L-valine; pyridoxal 5'-phosphate; (S)-malate; phosphate; linoleate; H2O; L-leucine; L-aspartate; CO2; oxygen; L-serine; L-asparagine; L-tyrosine; L-methionine; nitrate; FAD; S-adenosyl-L-homocysteine; choline; L-glutamate; L-glutamine; palmitate; beta-D-glucopyranose; L-arginine; oxaloacetate; L-threonine; L-cysteine; L-alanine; 5,6,7,8-tetrahydrofolate; L-tryptophan; oleate; H+; sucrose; myo-inositol.
Boundary reactions, cytosol, enters the system: hn; RedPlastocyanins.
Boundary reactions, extracellular space, enters the system: OxiPlastocyanins.
Boundary reactions, extracellular space, leaves the system: RedPlastocyanins.
Boundary reactions, cytosol, leaves the system: OxiPlastocyanins; linamarin; lotaustralin; Jasmonoyl-Isoleucines; a jasmonate-valine; 4-hydroxybutanoic acid; (3R, 7S)-12COOH-JA-Ile; cis-12-hydroxyjasmonate 12-O-β-D-glucoside.
Boundary reactions, cytosol, both ways: jasmonic acid; (+)-7-epi-jasmonoyl-L-isoleucine; cinnamate; 4-coumarate; naringenin chalcone.